AGORA2 Streptococcus pyogenes MGAS10394: Pentose phosphate pathway
Organism: Streptococcus pyogenes MGAS10394
12 reactions and 13 genes.

1. 2-dehydro-3-deoxy-D-gluconate-6-phosphate (EDA_R), EC 4.1.2.14
   2-Dehydro-3-deoxy-D-gluconate 6-phosphate ⇌ Glyceraldehyde 3-phosphate + Pyruvate  (cytosol)
   Genes: M6_RS02845 and M6_RS02845

2. 2-Deoxy-D-ribose-5-phosphate acetaldehyde-lyase (DRPAr), EC 4.1.2.4
   2-deoxy-D-ribose 5-phosphate(2-) ⇌ Acetaldehyde + Glyceraldehyde 3-phosphate  (cytosol)
   Genes: M6_RS08015

3. Transaldolase (TALA), EC 2.2.1.2
   Glyceraldehyde 3-phosphate + Sedoheptulose 7-phosphate ⇌ D-Erythrose 4-phosphate + D-Fructose 6-phosphate  (cytosol)
   Genes: M6_RS08390 or M6_RS08720 or M6_RS07155

4. Sedoheptulose 1,7-bisphosphate D-glyceraldehyde-3-phosphate-lyase (FBA3), EC 4.1.2.13
   Sedoheptulose 1,7-bisphosphate ⇌ Dihydroxyacetone phosphate + D-Erythrose 4-phosphate  (cytosol)
   Genes: M6_RS08110

5. Transketolase (TKT2), EC 2.2.1.1
   D-Erythrose 4-phosphate + D-xylulose 5-phosphate(2-) ⇌ D-Fructose 6-phosphate + Glyceraldehyde 3-phosphate  (cytosol)
   Genes: M6_RS07150

6. Transketolase (TKT1), EC 2.2.1.1
   alpha-D-Ribose 5-phosphate + D-xylulose 5-phosphate(2-) ⇌ Glyceraldehyde 3-phosphate + Sedoheptulose 7-phosphate  (cytosol)
   Genes: M6_RS07150

7. ATPSedoheptulose 7-phosphate 1-phosphotransferase (PFK_3), EC 2.7.1.11
   ATP + Sedoheptulose 7-phosphate → ADP + H+ + Sedoheptulose 1,7-bisphosphate  (cytosol)
   Genes: M6_RS04920

8. Phosphopentomutase (PPM), EC 5.4.2.-, 5.4.2.2, 5.4.2.7
   alpha-D-Ribose 1-phosphate ⇌ alpha-D-Ribose 5-phosphate  (cytosol)
   Genes: M6_RS03645

9. Phosphoribosylpyrophosphate Synthetase (PRPPS), EC 2.7.6.1
   ATP + alpha-D-Ribose 5-phosphate ⇌ AMP + H+ + 5-Phospho-alpha-D-ribose 1-diphosphate  (cytosol)
   Genes: M6_RS04280 or M6_RS00250

10. Ribose-5-Phosphate Isomerase (RPI), EC 5.3.1.6
   alpha-D-Ribose 5-phosphate ⇌ D-ribulose 5-phosphate(2-)  (cytosol)
   Genes: M6_RS03640

11. Ribulose 5-Phosphate 3-Epimerase (RPE), EC 5.1.3.1
   D-ribulose 5-phosphate(2-) ⇌ D-xylulose 5-phosphate(2-)  (cytosol)
   Genes: M6_RS01435

12. 2-Deoxy-D-Ribose 1-Phosphate 1, 5-Phosphomutase Ec:5.4.2.7 (r0570)
   2-Deoxy-D-ribose 1-phosphate ⇌ 2-deoxy-D-ribose 5-phosphate(2-)  (cytosol)
   Genes: M6_RS03645